AGORA2 Clostridium sp KLE 1755: ROS detoxification
Organism: Clostridium sp KLE 1755
3 reactions and 5 genes.

1. Superoxide Dismutase (SPODM), EC 1.15.1.1
   2 H+ + 2 superoxide -> Hydrogen peroxide + O2  (cytosol)
   Genes: HMPREF1548_RS27730

2. hydrogen peroxide reductase (thioredoxin) (THIORDXi), EC 1.11.1.7
   Hydrogen peroxide + Reduced thioredoxin -> 2 H2O + Oxidized thioredoxin  (cytosol)
   Genes: HMPREF1548_RS05525 or HMPREF1548_RS00200 or HMPREF1548_RS07645

3. Hydrogen-Peroxide:Hydrogen-Peroxide Oxidoreductase Ec:1.11.1.6 (r0010)
   2 Hydrogen peroxide -> 2 H2O + O2  (cytosol)
   Genes: HMPREF1548_RS22295